Citrate cycle (TCA cycle) in Streptococcus ratti
Subsystem of Streptococcus_ratti_FA-1-DSM_20564_RAST_fbamodel_SEED_model (opencobra/COBRA.papers), a genome-scale metabolic model of Streptococcus ratti. It holds 6 reactions and 3 genes.
The model file names no subsystems; reactions are grouped by the subsystem or pathway that their identifiers have in BiGG, VMH, KEGG or MetaCyc, so a group may be only a fragment of its pathway.

- NADP + Isocitrate <-> NADPH + H+ + Oxalosuccinate in the cytosol_0. Isocitrate:NADP+ oxidoreductase (decarboxylating) (EC 1.1.1.42), encoded by Streptococcus_ratti_FA-1-DSM_20564.RAST.CDS.1441.
- H+ + Oxalosuccinate -> CO2 + 2-Oxoglutarate in the cytosol_0. oxalosuccinate carboxy lyase 2 oxoglutarate forming (EC 1.1.1.42, 4.1.1.-), encoded by Streptococcus_ratti_FA-1-DSM_20564.RAST.CDS.1441.
- Isocitrate <-> H2O + cis-Aconitate in the cytosol_0. isocitrate hydro lyase cis aconitate forming (EC 4.2.1.3), encoded by Streptococcus_ratti_FA-1-DSM_20564.RAST.CDS.1443.
- Citrate <-> H2O + cis-Aconitate in the cytosol_0. citrate hydro lyase cis aconitate forming (EC 4.2.1.3, 4.2.1.4), encoded by Streptococcus_ratti_FA-1-DSM_20564.RAST.CDS.1443.
- H2O + Acetyl-CoA + Oxaloacetate -> CoA + H+ + Citrate in the cytosol_0. acetyl CoA oxaloacetate C acetyltransferase thioester hydrolysing (EC 2.3.3.1, 2.3.3.16, 2.3.3.3), encoded by Streptococcus_ratti_FA-1-DSM_20564.RAST.CDS.1442.
- Succinate + CoA + ITP -> Phosphate + IDP + Succinyl-CoA in the cytosol_0. Succinate CoA ligase IDP forming (EC 6.2.1.4), encoded by unknown gene.

Genes: Streptococcus_ratti_FA-1-DSM_20564.RAST.CDS.1441, Streptococcus_ratti_FA-1-DSM_20564.RAST.CDS.1443, Streptococcus_ratti_FA-1-DSM_20564.RAST.CDS.1442